One subsystem of Model Exported from COBRA Toolbox (CarolinSchulte/Rlv3481-lifestyles), a genome-scale metabolic model of an organism or community that the file does not name: 3 reactions and 3 genes.

reaction | equation | compartment | EC | gene rule | PMID
glutamate-cysteine ligase | ATP + L-Glutamate + L-Cysteine → ADP + Phosphate + H+ + gamma-Glutamylcysteine | cytosol_0 | 6.3.2.2 | RL_RS04470 | -
glutathione synthase | ATP + Glycine + gamma-Glutamylcysteine → ADP + Phosphate + GSH + H+ | cytosol_0 | 6.3.2.3 | RL_RS01765 | -
glutathione reductase | NADP + 2 GSH → NADPH + H+ + Oxidized glutathione | cytosol_0 | 1.8.1.7 | RL_RS13915 | -

Genes: RL_RS13915, RL_RS01765, RL_RS04470

Subsystem: Glutathione metabolism